Selenocompound metabolism in Nitrosococcus halophilus (strain Nc4)
Subsystem of Path2Models BMID000000141133, a genome-scale metabolic model of Nitrosococcus halophilus (strain Nc4). It holds 9 reactions and 13 genes.
The model assigns no subsystems; reactions are grouped by the KEGG pathway of their KEGG reaction, so a group may be only a fragment of its pathway. Arrows are two-way because the pipeline did not curate directions.

1. Hydrogen selenide:NADP+ oxidoreductase (MNXR15372_i), EC 1.8.1.2, 1.8.1.9
   2 H(+) + 3 H2O + 3 NADP(+) + hydrogen selenide ⇌ 5 H(+) + selenous acid + 3 NADPH  (intracellular)
   Genes: Nhal_3422

2. R09367 (MNXR61124_i)
   H(+) + selenous acid + 4 glutathione ⇌ glutathione disulfide(2-) + 3 H2O + selenodiglutathione(2-)  (intracellular)

3. L-selenocysteine selenide-lyase (L-alanine-forming) (MNXR57189_i), EC 4.4.1.16
   H(+) + L-alanine zwitterion + an oxidized electron acceptor + hydrogen selenide ⇌ AH2 + L-selenocysteine zwitterion  (intracellular)
   Genes: Nhal_0691 or MetaCyc_GHH2_699_MONOMER

4. ATP:selenate adenylyltransferase (MNXR55908_i), EC 2.7.7.4
   2 H(+) + selenic acid + ATP ⇌ 2 H(+) + diphosphate(3-) + adenosine 5'-phosphoselenate  (intracellular)
   Genes: Nhal_2420 or Nhal_2421 or MetaCyc_GHH2_2456_MONOMER or MetaCyc_GHH2_2457_MONOMER

5. Selenomethionine:tRNAMet ligase (AMP-forming) (MNXR59708_i), EC 6.1.1.10
   diphosphate(3-) + AMP + Sem-tRNA(Met) ⇌ L-selenomethionine + ATP + tRNA(Met)  (intracellular)
   Genes: Nhal_2751

6. Selenomethionine methanethiol-lyase (deaminating) (MNXR59707_i), EC 4.4.1.1, 4.4.1.11
   NH4(+) + 2-oxobutanoate + methylselenol ⇌ L-selenomethionine + H2O  (intracellular)
   Genes: Nhal_2668

7. 5-methyltetrahydropteroyltri-L-glutamate:L-selenohomocysteine Se-methyltransferase (MNXR61122_i), EC 2.1.1.13, 2.1.1.14
   5 H(+) + L-selenomethionine + tetrahydropteroyltri-L-glutamate(4-) ⇌ 5 H(+) + selenohomocysteine + 5-methyltetrahydropteroyltri-L-glutamate(4-)  (intracellular)
   Genes: Nhal_1245 or Nhal_2538 or Nhal_2546 or MetaCyc_GHH2_1269_MONOMER

8. Se-methyl-L-selenocysteine methaneselenol-lyase (deaminating; pyruvate-forming) (MNXR61123_i), EC 4.4.1.16
   H2O + Se-methyl-L-selenocysteine zwitterion ⇌ NH4(+) + pyruvate + methylselenol  (intracellular)
   Genes: Nhal_0691

9. methaneselenol:NADP+ oxidoreductase (MNXR61128_i), EC 1.8.1.9
   2 H2O + 2 NADP(+) + methylselenol ⇌ 2 H(+) + Methylselenic acid + 2 NADPH  (intracellular)
   Genes: Nhal_3422

Genes: Nhal_3422, Nhal_2668, Nhal_2751, Nhal_0691, MetaCyc_GHH2_699_MONOMER, Nhal_2420, Nhal_2421, MetaCyc_GHH2_2456_MONOMER, MetaCyc_GHH2_2457_MONOMER, Nhal_1245, Nhal_2538, Nhal_2546, MetaCyc_GHH2_1269_MONOMER